One subsystem of AGORA 1.03 Prevotella denticola F0289, a genome-scale metabolic model of Prevotella denticola F0289: 4 reactions and 3 genes.

1. Adenine Phosphoribosyltransferase, EC 2.4.2.7, 2.4.2.8
   Adenine + 5-Phospho-alpha-D-ribose 1-diphosphate -> AMP + Diphosphate  (cytosol)
   Genes: g.3366.peg.2257

2. Guanine Phosphoribosyltransferase, EC 2.4.2.22, 2.4.2.7, 2.4.2.8
   Guanine + 5-Phospho-alpha-D-ribose 1-diphosphate -> GMP + Diphosphate  (cytosol)
   Genes: g.3366.peg.1169

3. Hypoxanthine Phosphoribosyltransferase (Hypoxanthine), EC 2.4.2.8
   Hypoxanthine + 5-Phospho-alpha-D-ribose 1-diphosphate -> IMP + Diphosphate  (cytosol)
   Genes: g.3366.peg.1169

4. uracil phosphoribosyltransferase, EC 2.4.2.9
   5-Phospho-alpha-D-ribose 1-diphosphate + uracil -> Diphosphate + UMP  (cytosol)
   Genes: g.3366.peg.1247

Genes: g.3366.peg.2257, g.3366.peg.1169, g.3366.peg.1247

Subsystem: Nucleotide salvage pathway